EMBL GEMs Staphylococcus arlettae CVD059: Tyrosine, Tryptophan, and Phenylalanine Metabolism
Organism: Staphylococcus arlettae CVD059
18 reactions and 22 genes.
The model file names no subsystems; reactions are grouped by the subsystem or pathway that their identifiers have in BiGG, VMH, KEGG or MetaCyc, so a group may be only a fragment of its pathway.

- D-Erythrose 4-phosphate + H2O + Phosphoenolpyruvate => 2-Dehydro-3-deoxy-D-arabino-heptonate 7-phosphate + Phosphate in the cytosol. 3-deoxy-D-arabino-heptulosonate 7-phosphate synthetase (EC 2.5.1.54), encoded by WP_002510204.1.
- 2-Dehydro-3-deoxy-D-arabino-heptonate 7-phosphate => 3-Dehydroquinate + Phosphate in the cytosol. 3-dehydroquinate synthase (EC 4.2.3.4), encoded by aroB [WP_002511180_1].
- 3-Dehydroquinate => 3-Dehydroshikimate + H2O in the cytosol. 3-dehydroquinate dehydratase, irreversible (EC 4.2.1.10), encoded by aroD [WP_002510425_1].
- 3-Dehydroshikimate + H+ + NADPH <=> NADP+ + Shikimate in the cytosol. Shikimate dehydrogenase (EC 1.1.1.282), encoded by WP_002510483.1.
- ATP + Shikimate => ADP + H+ + Shikimate 5-phosphate in the cytosol. Shikimate kinase (EC 2.7.1.71), encoded by MUA37_RS06520 [WP_002509752_1].
- Phosphoenolpyruvate + Shikimate 5-phosphate <=> 5-O-(1-Carboxyvinyl)-3-phosphoshikimate + Phosphate in the cytosol. 3-phosphoshikimate 1-carboxyvinyltransferase (EC 2.5.1.19), encoded by aroA [WP_002511179_1].
- 5-O-(1-Carboxyvinyl)-3-phosphoshikimate => Chorismate + Phosphate in the cytosol. Chorismate synthase (EC 4.2.3.5), encoded by aroC [WP_002511181_1].
- Chorismate + L-Glutamine => Anthranilate + L-Glutamate + H+ + Pyruvate in the cytosol. Anthranilate synthase (EC 4.1.3.27), encoded by (MUA37_RS10505 [WP_002508904_1] and WP_002511097.1) or (WP_002511097.1 and WP_002511098.1).
- Anthranilate + 5-Phospho-alpha-D-ribose 1-diphosphate => Diphosphate + N-(5-Phospho-D-ribosyl)anthranilate in the cytosol. Anthranilate phosphoribosyltransferase (EC 2.4.2.18), encoded by trpD [WP_002511099_1].
- N-(5-Phospho-D-ribosyl)anthranilate => 1-(2-Carboxyphenylamino)-1-deoxy-D-ribulose 5-phosphate in the cytosol. Phosphoribosylanthranilate isomerase (irreversible) (EC 5.3.1.24), encoded by WP_002511101.1.
- 1-(2-Carboxyphenylamino)-1-deoxy-D-ribulose 5-phosphate + H+ => C'-(3-Indolyl)-glycerol 3-phosphate + CO2 + H2O in the cytosol. Indole-3-glycerol-phosphate synthase (EC 4.1.1.48), encoded by trpC [WP_002511100_1].
- C'-(3-Indolyl)-glycerol 3-phosphate + L-Serine => Glyceraldehyde 3-phosphate + H2O + L-Tryptophan in the cytosol. Tryptophan synthase (indoleglycerol phosphate) (EC 4.2.1.20), encoded by WP_002511102.1 and WP_002511103.1.
- 2-Oxoglutarate + L-Phenylalanine <=> L-Glutamate + Phenylpyruvate in the cytosol. Phenylalanine transaminase (EC 2.6.1.9), encoded by hisC [WP_002508892_1] or WP_002509618.1 or MUA37_RS02430 [WP_002510010_1].
- 2-Oxoglutarate + L-Tyrosine <=> 3-(4-Hydroxyphenyl)pyruvate + L-Glutamate in the cytosol. Tyrosine transaminase (EC 2.6.1.1, 2.6.1.5, 2.6.1.57), encoded by hisC [WP_002508892_1] or WP_002509618.1 or MUA37_RS02430 [WP_002510010_1].
- Chorismate => Prephenate in the cytosol. Chorismate mutase (EC 5.4.99.5), encoded by WP_002510204.1 or MUA37_RS06015 [WP_002510440_1].
- NAD+ + Prephenate => 3-(4-Hydroxyphenyl)pyruvate + CO2 + NADH in the cytosol. Prephenate dehydrogenase (EC 1.3.1.12), encoded by WP_002511096.1.
- H+ + Prephenate => CO2 + H2O + Phenylpyruvate in the cytosol. Prephenate dehydratase (EC 4.2.1.91), encoded by MUA37_RS04530 [WP_002509152_1].
- H+ + Indolepyruvate <=> CO2 + Indole 3 acetaldehyde in the cytosol. Indole 3 pyruvate decarboxylase (EC 4.1.1.74), encoded by WP_002509710.1.